1236518.6 (emmamglass/ProbioticsAndWomensHealth): Galactose metabolism
Organism: Prevotella scopos JCM 17725
18 reactions and 17 genes.
The model file names no subsystems; reactions are grouped by the subsystem or pathway that their identifiers have in BiGG, VMH, KEGG or MetaCyc, so a group may be only a fragment of its pathway.
Gene identifiers with a prefix, such as pmz:HMPREF0659_A7183, appear to be sequence matches in KEGG and can belong to other species.

- beta-Lactose + H2O <-> beta D-Galactose + ALPHA-D-GLUCOSE in the cytosol. Lactose galactohydrolase (EC 3.2.1.108), encoded by pmz:HMPREF0659_A7183 or pmz:HMPREF0659_A6062 or pfus:ADJ77_12835 or lrs:PX52LOC_03356 or alus:STSP2_02529 or poc:NCTC13071_02040.
- Melibiose + H2O <-> alpha-D-Galactose + ALPHA-D-GLUCOSE in the cytosol. Melibiose Galactohydrolase (EC 3.2.1.22), encoded by pmz:HMPREF0659_A6322 or bsca:BBSC_1866 or rdp:RD2015_1133 or bvs:BARVI_10620.
- Melitose + H2O <-> Sucrose + alpha-D-Galactose in the cytosol. R06070 (EC 3.2.1.-, 3.2.1.22), encoded by pmz:HMPREF0659_A6322 or bsca:BBSC_1866 or rdp:RD2015_1133 or bvs:BARVI_10620.
- H2O + Sucrose <-> D-Fructose + ALPHA-D-GLUCOSE in the cytosol. Sucrose Alpha-Glucohydrolase (EC 3.2.1.10, 3.2.1.20, 3.2.1.26), encoded by pje:CRM71_00525 or pje:CRM71_08340 or arb:A9P82_00655.
- H2O + Stachyose <-> D-Fructose + Manninotriose in the cytosol. Stachyose Fructohydrolase (EC 3.2.1.26), encoded by pje:CRM71_00525.
- H2O + Melitose <-> D-Fructose + Melibiose in the cytosol. Raffinose Fructohydrolase (EC 3.2.1.26), encoded by pje:CRM71_00525.
- Manninotriose + H2O <-> Galactose + Melibiose in the cytosol. Manninotriose Galactohydrolase (EC 3.2.1.22), encoded by pmz:HMPREF0659_A6322 or bsca:BBSC_1866 or rdp:RD2015_1133 or bvs:BARVI_10620.
- Galactosylglycerol + H2O <-> Glycerol + Galactose in the cytosol. Galactosylglycerol Galactohydrolase (EC 3.2.1.22), encoded by pmz:HMPREF0659_A6322 or bsca:BBSC_1866 or rdp:RD2015_1133 or bvs:BARVI_10620.
- Melibiitol + H2O <-> Sorbitol + Galactose in the cytosol. Melibiitol Galactohydrolase (EC 3.2.1.22), encoded by pmz:HMPREF0659_A6322 or bsca:BBSC_1866 or rdp:RD2015_1133 or bvs:BARVI_10620.
- Epimelibiose + H2O <-> D-Mannose + Galactose in the cytosol. Epimelibiose Galactohydrolase (EC 3.2.1.22), encoded by pmz:HMPREF0659_A6322 or bsca:BBSC_1866 or rdp:RD2015_1133 or bvs:BARVI_10620.
- Galactinol + H2O <-> L-Inositol + Galactose in the cytosol. 3-O-Alpha-D-Galactosyl-1D-Myo-Inositol Galactohydrolase (EC 3.2.1.22), encoded by pmz:HMPREF0659_A6322 or bsca:BBSC_1866 or rdp:RD2015_1133 or bvs:BARVI_10620.
- ATP + Galactose <-> D-Galactose 1-phosphate + ADP + H+ in the cytosol. ATP:D-galactose 1-phosphotransferase (EC 2.7.1.6), encoded by pmz:HMPREF0659_A6474.
- Stachyose + H2O <-> Melitose + alpha-D-Galactose in the cytosol. R03634 (EC 3.2.1.22), encoded by pmz:HMPREF0659_A6322 or bsca:BBSC_1866 or rdp:RD2015_1133 or bvs:BARVI_10620.
- D-Tagatose 6-phosphate + CTP <-> D-Tagatose 1,6-biphosphate + H+ + CDP in the cytosol. CTP:D-Tagatose 6-phosphate 1-phosphotransferase (EC 2.7.1.11), encoded by pmz:HMPREF0659_A6485.
- ITP + D-Tagatose 6-phosphate <-> H+ + IDP + D-Tagatose 1,6-biphosphate in the cytosol. ITP:D-Tagatose 6-phosphate 1-phosphotransferase (EC 2.7.1.11), encoded by pmz:HMPREF0659_A6485.
- UTP + D-Tagatose 6-phosphate <-> UDP + H+ + D-Tagatose 1,6-biphosphate in the cytosol. UTP:D-Tagatose 6-phosphate 1-phosphotransferase (EC 2.7.1.11), encoded by pmz:HMPREF0659_A6485.
- ATP + D-Tagatose 6-phosphate <-> ADP + H+ + D-Tagatose 1,6-biphosphate in the cytosol. ATP:D-tagatose-6-phosphate 1-phosphotransferase (EC 2.7.1.11, 2.7.1.144, 2.7.1.56), encoded by pmz:HMPREF0659_A6485.
- UDP-glucose <-> UDP-galactose in the cytosol. 4-epimerase (EC 5.1.3.2), encoded by pmz:HMPREF0659_A6741 or bvs:BARVI_07710.